Organism: Acidaminococcus fermentans
Category: Metabolite Pathway / Metabolic
Propagated by homology from SMP0653534

## Description
The metabolism of 1-Acyl-sn-glycero-3-phosphoethanolamine compounds represents a tightly coordinated sequence of biosynthetic and degradative processes that connect lipid metabolism with central carbon pathways such as glycolysis. The pathway typically begins with the formation of glycerol 3-phosphate, generated through the NADPH-dependent reduction of dihydroxyacetone phosphate (DHAP) by glycerol-3-phosphate dehydrogenase, linking the lipid pathway to glycolytic intermediates. This glycerol 3-phosphate then serves as a foundational scaffold for phospholipid biosynthesis. In the first acylation step, glycerol-3-phosphate acyltransferase transfers an acyl group from a corresponding acyl-CoA (such as lauroyl-, myristoyl-, or palmitoyl-CoA) to the sn-1 position, producing a lysophosphatidic acid (LysoPA) species. A second acyl chain, typically unsaturated, is added at the sn-2 position by 1-acylglycerol-3-phosphate O-acyltransferase, forming a fully acylated phosphatidic acid (PA). This PA is then activated by CDP-diglyceride synthetase using cytidine triphosphate (CTP) to yield CDP-diacylglycerol (CDP-DG), a key intermediate in the biosynthesis of phospholipids. Through the action of phosphatidylserine synthase, L-serine is incorporated to form phosphatidylserine (PS), which is subsequently decarboxylated by phosphatidylserine decarboxylase to produce phosphatidylethanolamine (PE). This PE can then undergo N-acylation of its ethanolamine headgroup, catalyzed by phospholipase A1, which transfers an additional acyl group (often saturated) from an acyl-CoA to form 1-Acyl-sn-glycero-3-phosphoethanolamine (N-acyl-PE). At this point, the N-acyl-PE molecule may function as a membrane-associated signaling or structural lipid. However, it can also be routed back into central metabolism. Glycerophosphoryl diester phosphodiesterase hydrolyzes the compound to yield 1-acyl-sn-glycerol 3-phosphate, ethanolamine, and a proton. The liberated ethanolamine is further catabolized by ethanolamine ammonia-lyase, which converts it into acetaldehyde and ammonia. Acetaldehyde is then oxidized by acetaldehyde dehydrogenase in the presence of NAD⁺ and Coenzyme A to form acetyl-CoA, a core metabolic intermediate that feeds directly into the TCA cycle or glycolysis via the acetyl-CoA.

Pathway: 2-Acyl-sn-glycero-3-phosphoglycerol (N-C14:1) metabolism (SMP0685216)